Pathway: Metabolic pathways - Thermosipho sp. 1063 (part 4 of 4)
KEGG pathway thp01100
Organism: Thermosipho sp. 1063 (Prokaryotes > Bacteria > Thermotogota > Thermosipho)
The steps and any description are KEGG's general ones. This genome's genes are matched to them by orthology.

Further reactions:
- UMP <=> Uridine. ITP + Uridine <=> IDP + UMP (R00970). Catalysed by uridine kinase: BG95_00260, BG95_04150, BG95_07570.
- UMP <=> Uridine. dGTP + Uridine <=> dGDP + UMP (R01880). Catalysed by uridine kinase: BG95_00260, BG95_04150, BG95_07570.
- UMP <=> Uridine. dTTP + Uridine <=> dTDP + UMP (R02097). Catalysed by uridine kinase: BG95_00260, BG95_04150, BG95_07570.
- UMP <=> Uridine. dCTP + Uridine <=> dCDP + UMP (R02327). Catalysed by uridine kinase: BG95_00260, BG95_04150, BG95_07570.
- UMP <=> Uridine. dUTP + Uridine <=> dUDP + UMP (R02332). Catalysed by uridine kinase: BG95_00260, BG95_04150, BG95_07570.
- Thiamin diphosphate <=> Thiamin monophosphate. Thiamin diphosphate + H2O <=> Thiamin monophosphate + Orthophosphate (R00615, EC 3.6.1.-). Catalysed by ribosome biogenesis GTPase / thiamine phosphate phosphatase: BG95_08050.
- Thiamin diphosphate <=> Thiamin triphosphate. Thiamin diphosphate + ADP <=> Thiamin triphosphate + AMP (R11319, EC 2.7.4.3). Catalysed by adenylate kinase: BG95_05620.
- Inositol 1-phosphate <=> myo-Inositol. Inositol 1-phosphate + H2O <=> myo-Inositol + Orthophosphate (R01185, EC 3.1.3.25). Catalysed by myo-inositol-1(or 4)-monophosphatase: BG95_06675.
- meso-2,6-Diaminoheptanedioate <=> UDP-N-acetylmuramoyl-L-alanyl-gamma-D-glutamyl-meso-2,6-diaminopimelate. ATP + UDP-N-acetylmuramoyl-L-alanyl-D-glutamate + meso-2,6-Diaminoheptanedioate <=> ADP + Orthophosphate + UDP-N-acetylmuramoyl-L-alanyl-gamma-D-glutamyl-meso-2,6-diaminopimelate (R02788, EC 6.3.2.13). Catalysed by UDP-N-acetylmuramoyl-L-alanyl-D-glutamate--2,6-diaminopimelate ligase: BG95_03895.
- UDP-N-acetylmuramoyl-L-alanyl-gamma-D-glutamyl-meso-2,6-diaminopimelate <=> UDP-N-acetylmuramoyl-L-alanyl-D-glutamyl-6-carboxy-L-lysyl-D-alanyl-D-alanine. ATP + UDP-N-acetylmuramoyl-L-alanyl-gamma-D-glutamyl-meso-2,6-diaminopimelate + D-Alanyl-D-alanine <=> ADP + Orthophosphate + UDP-N-acetylmuramoyl-L-alanyl-D-glutamyl-6-carboxy-L-lysyl-D-alanyl-D-alanine (R04617, EC 6.3.2.10). Catalysed by UDP-N-acetylmuramoyl-tripeptide--D-alanyl-D-alanine ligase: BG95_03200.
- UDP-N-acetylmuramoyl-L-alanyl-D-glutamyl-6-carboxy-L-lysyl-D-alanyl-D-alanine <=> Undecaprenyl-diphospho-N-acetylmuramoyl-L-alanyl-D-glutamyl-meso-2,6-diaminopimeloyl-D-alanyl-D-alanine. UDP-N-acetylmuramoyl-L-alanyl-D-glutamyl-6-carboxy-L-lysyl-D-alanyl-D-alanine + di-trans,poly-cis-Undecaprenyl phosphate <=> UMP + Undecaprenyl-diphospho-N-acetylmuramoyl-L-alanyl-D-glutamyl-meso-2,6-diaminopimeloyl-D-alanyl-D-alanine (R05630, EC 2.7.8.13). Catalysed by phospho-N-acetylmuramoyl-pentapeptide-transferase: mraY (BG95_03905).
- Undecaprenyl-diphospho-N-acetylmuramoyl-L-alanyl-D-glutamyl-meso-2,6-diaminopimeloyl-D-alanyl-D-alanine <=> Undecaprenyl-diphospho-N-acetylmuramoyl-(N-acetylglucosamine)-L-alanyl-D-glutamyl-meso-2,6-diaminopimeloyl-D-alanyl-D-alanine. Undecaprenyl-diphospho-N-acetylmuramoyl-L-alanyl-D-glutamyl-meso-2,6-diaminopimeloyl-D-alanyl-D-alanine + UDP-N-acetyl-alpha-D-glucosamine <=> Undecaprenyl-diphospho-N-acetylmuramoyl-(N-acetylglucosamine)-L-alanyl-D-glutamyl-meso-2,6-diaminopimeloyl-D-alanyl-D-alanine + UDP (R05032, EC 2.4.1.227). Catalysed by UDP-N-acetylglucosamine--N-acetylmuramyl-(pentapeptide) pyrophosphoryl-undecaprenol N-acetylglucosamine transferase: BG95_05205.
- UDP-glucose <=> D-Glucose 1-phosphate. UDP-glucose + H2O <=> UMP + D-Glucose 1-phosphate (R00287, EC 3.6.1.9). Catalysed by nucleoside triphosphate diphosphatase: BG95_08115.
- Sucrose <=> D-Glucose + D-Fructose. Sucrose + H2O <=> D-Fructose + D-Glucose (R00801, EC 3.2.1.20). Catalysed by alpha-glucosidase: BG95_08760.
- D-Glucose + ADP-glucose <=> alpha,alpha-Trehalose. ADP-glucose + D-Glucose <=> alpha,alpha-Trehalose + ADP (R08946, EC 2.4.1.245). Catalysed by trehalose synthase: BG95_00665.
- Cellobiose <=> D-Glucose. Cellobiose + H2O <=> 2 D-Glucose (R00306, EC 3.2.1.21). Catalysed by beta-glucosidase: BG95_08890.
- Cellodextrin <=> Cellobiose. Cellodextrin + (n-2) H2O <=> (n-2) D-Glucose + Cellobiose (R02887, EC 3.2.1.21). Catalysed by beta-glucosidase: BG95_08890.
- beta-D-Glucoside <=> D-Glucose. beta-D-Glucoside + H2O <=> D-Glucose + ROH (R03527, EC 3.2.1.21). Catalysed by beta-glucosidase: BG95_08890.
- UDP-glucose <=> alpha,alpha-Trehalose. UDP-glucose + D-Glucose <=> alpha,alpha-Trehalose + UDP (R11306, EC 2.4.1.245). Catalysed by trehalose synthase: BG95_00665.
- (Indol-3-yl)acetamide <=> Indole-3-acetate. (Indol-3-yl)acetamide + H2O <=> Indole-3-acetate + Ammonia (R03096, EC 3.5.1.4). Catalysed by amidase: BG95_00645.
- Nicotinate D-ribonucleotide <=> Nicotinate. Nicotinate D-ribonucleotide + Diphosphate + ADP + Orthophosphate <=> Nicotinate + 5-Phospho-alpha-D-ribose 1-diphosphate + ATP + H2O + H+ (R01724, EC 6.3.4.21). Catalysed by nicotinate phosphoribosyltransferase: BG95_00970.
- Nicotinate <=> Nicotinamide. Nicotinamide + H2O <=> Nicotinate + Ammonia (R01268, EC 3.5.1.19). Catalysed by nicotinamidase/pyrazinamidase: BG95_01550.
- Nicotinate D-ribonucleotide <=> Deamino-NAD+. Deamino-NAD+ + H2O <=> AMP + Nicotinate D-ribonucleotide (R03004, EC 3.6.1.9). Catalysed by nucleoside triphosphate diphosphatase: BG95_08115.
- Nicotinate D-ribonucleotide <=> Nicotinate D-ribonucleoside. Nicotinate D-ribonucleotide + H2O <=> Nicotinate D-ribonucleoside + Orthophosphate (R03346, EC 3.1.3.5). Catalysed by 5'/3'-nucleotidase: BG95_04360; 5'-nucleotidase / UDP-sugar diphosphatase: BG95_01810.
- Nicotinate D-ribonucleoside <=> Nicotinate. Nicotinate D-ribonucleoside + Orthophosphate <=> Nicotinate + alpha-D-Ribose 1-phosphate + H+ (R02295, EC 2.4.2.1). Catalysed by purine-nucleoside phosphorylase: BG95_04440, BG95_08155.
- NAD+ <=> NADP+. ATP + NAD+ <=> ADP + NADP+ (R00104, EC 2.7.1.23). Catalysed by NAD+ kinase: pnk (BG95_08230).
- NAD+ <=> Nicotinamide. NAD+ + Histone N6-acetyl-L-lysine + H2O <=> Nicotinamide + Histone-L-lysine + O-Acetyl-ADP-ribose + H+ (R10633, EC 2.3.1.286). Catalysed by NAD-dependent protein deacetylase/lipoamidase: BG95_01105.
- NAD+ <=> Nicotinamide. NAD+ + Protein N6-acetyl-L-lysine + H2O <=> Nicotinamide + Protein lysine + O-Acetyl-ADP-ribose + H+ (R10634, EC 2.3.1.286). Catalysed by NAD-dependent protein deacetylase/lipoamidase: BG95_01105.
- dGDP <=> dGTP. dGTP + Pyruvate <=> dGDP + Phosphoenolpyruvate (R01858, EC 2.7.1.40). Catalysed by pyruvate kinase: BG95_05460.
- dGDP <=> dGMP. ATP + dGMP <=> ADP + dGDP (R02090, EC 2.7.4.8). Catalysed by guanylate kinase: BG95_01665.
- dCDP <=> dCMP. ATP + dCMP <=> ADP + dCDP (R01665, EC 2.7.4.25). Catalysed by CMP/dCMP kinase: BG95_08810.
- L-Alanine <=> D-Alanine (R00401, EC 5.1.1.1). Catalysed by alanine racemase: BG95_05855.
- 4-Guanidinobutanamide <=> 4-Guanidinobutanoate. 4-Guanidinobutanamide + H2O <=> 4-Guanidinobutanoate + Ammonia (R03180, EC 3.5.1.4). Catalysed by amidase: BG95_00645.
- Indole <=> L-Tryptophan. L-Serine + Indole <=> L-Tryptophan + H2O (R00674, EC 4.2.1.20). Catalysed by tryptophan synthase beta chain: BG95_04605.
- O-Phospho-L-serine <=> L-Cysteine. O-Phospho-L-serine + Hydrogen sulfide <=> L-Cysteine + Orthophosphate (R07274, EC 2.5.1.47). Catalysed by cysteine synthase: BG95_00080, BG95_06980.
- Thymine <=> Thymidine. Thymidine + Orthophosphate <=> Thymine + 2-Deoxy-D-ribose 1-phosphate (R01570, EC 2.4.2.2). Catalysed by pyrimidine-nucleoside phosphorylase: deoA.
- Thymidine <=> dTMP. ATP + Thymidine <=> ADP + dTMP (R01567, EC 2.7.1.21). Catalysed by thymidine kinase: BG95_06830.
- dTTP <=> dTMP. dTTP + H2O <=> dTMP + Diphosphate (R11323, EC 3.6.1.9, 3.6.1.-). Catalysed by nucleoside triphosphate diphosphatase: BG95_08115; nucleoside triphosphate pyrophosphatase: BG95_02190.
- Thymidine <=> dTMP. dTMP + H2O <=> Thymidine + Orthophosphate (R01569, EC 3.1.3.5). Catalysed by 5'/3'-nucleotidase: BG95_04360; 5'-nucleotidase / UDP-sugar diphosphatase: BG95_01810.
- Biotin <=> Biotinyl-5'-AMP. ATP + Biotin <=> Diphosphate + Biotinyl-5'-AMP (R01074, EC 6.3.4.15). Catalysed by BirA family transcriptional regulator, biotin operon repressor / biotin---[acetyl-CoA-carboxylase] ligase: BG95_08735.
- Biotinyl-5'-AMP <=> Holo-[carboxylase]. Biotinyl-5'-AMP + Apo-[carboxylase] <=> AMP + Holo-[carboxylase] (R05145, EC 6.3.4.15). Catalysed by BirA family transcriptional regulator, biotin operon repressor / biotin---[acetyl-CoA-carboxylase] ligase: BG95_08735.
- Starch <=> Dextrin. Starch <=> Dextrin + Maltose (R02112, EC 3.2.1.1, 3.2.1.133). Catalysed by alpha-amylase: BG95_04580, BG95_04745; cyclomaltodextrinase / maltogenic alpha-amylase / neopullulanase: BG95_08390.
- Cyclomaltodextrin <=> Maltodextrin. Cyclomaltodextrin + H2O <=> Maltodextrin (R03122, EC 3.2.1.54). Catalysed by cyclomaltodextrinase / maltogenic alpha-amylase / neopullulanase: BG95_08390.
- Maltodextrin <=> Maltose. Maltodextrin + H2O <=> Maltose (R11262, EC 3.2.1.1, 3.2.1.133). Catalysed by alpha-amylase: BG95_04580, BG95_04745; cyclomaltodextrinase / maltogenic alpha-amylase / neopullulanase: BG95_08390.
- Maltose <=> D-Glucose. Maltose + H2O <=> 2 D-Glucose (R00028, EC 3.2.1.20). Catalysed by alpha-glucosidase: BG95_08760.
- S-Adenosyl-L-homocysteine <=> S-Inosyl-L-homocysteine. S-Adenosyl-L-homocysteine + H2O <=> S-Inosyl-L-homocysteine + Ammonia (R00193, EC 3.5.4.28). Catalysed by 5-methylthioadenosine/S-adenosylhomocysteine deaminase: BG95_08465.
- Tetrahydrobiopterin <=> 7,8-Dihydrobiopterin. Tetrahydrobiopterin + NADP+ <=> 7,8-Dihydrobiopterin + NADPH + H+ (R11765, EC 1.5.1.3). Catalysed by dihydrofolate reductase: BG95_03835.
- Naringenin <=> Naringenin 7-O-beta-D-glucoside. Naringenin 7-O-beta-D-glucoside + H2O <=> Naringenin + beta-D-Glucose (R13081, EC 3.2.1.21). Catalysed by beta-glucosidase: BG95_08890.
- (S)-4-Hydroxymandelonitrile <=> Dhurrin. Dhurrin + H2O <=> (S)-4-Hydroxymandelonitrile + beta-D-Glucose (R10035, EC 3.2.1.21). Catalysed by beta-glucosidase: BG95_08890.
- Molybdoenzyme molybdenum cofactor <=> Cytidylyl molybdenum cofactor. Molybdoenzyme molybdenum cofactor + CTP <=> Cytidylyl molybdenum cofactor + Diphosphate (R11582, EC 2.7.7.76). Catalysed by molybdenum cofactor cytidylyltransferase: BG95_06925.
- Propanoate <=> Propanoyl phosphate. ATP + Propanoate <=> ADP + Propanoyl phosphate (R01353, EC 2.7.2.1). Catalysed by acetate kinase: BG95_07120.
- D-Tagatose 6-phosphate <=> D-Tagatose 1,6-bisphosphate. D-Tagatose 6-phosphate + ATP <=> D-Tagatose 1,6-bisphosphate + ADP (R03236, EC 2.7.1.11). Catalysed by 6-phosphofructokinase 1: BG95_08680; 6-phosphofructokinase 2: BG95_00725; ATP-dependent phosphofructokinase / diphosphate-dependent phosphofructokinase: BG95_01050, BG95_05020.
- D-Tagatose 6-phosphate <=> D-Tagatose 1,6-bisphosphate. CTP + D-Tagatose 6-phosphate <=> CDP + D-Tagatose 1,6-bisphosphate (R03237, EC 2.7.1.11). Catalysed by 6-phosphofructokinase 1: BG95_08680; 6-phosphofructokinase 2: BG95_00725.
- D-Tagatose 6-phosphate <=> D-Tagatose 1,6-bisphosphate. UTP + D-Tagatose 6-phosphate <=> UDP + D-Tagatose 1,6-bisphosphate (R03238, EC 2.7.1.11). Catalysed by 6-phosphofructokinase 1: BG95_08680; 6-phosphofructokinase 2: BG95_00725.
- D-Tagatose 6-phosphate <=> D-Tagatose 1,6-bisphosphate. ITP + D-Tagatose 6-phosphate <=> IDP + D-Tagatose 1,6-bisphosphate (R03239, EC 2.7.1.11). Catalysed by 6-phosphofructokinase 1: BG95_08680; 6-phosphofructokinase 2: BG95_00725.
- myo-Inositol 4-phosphate <=> myo-Inositol. myo-Inositol 4-phosphate + H2O <=> myo-Inositol + Orthophosphate (R01186, EC 3.1.3.25). Catalysed by myo-inositol-1(or 4)-monophosphatase: BG95_06675.
- 3'-Phosphoadenylyl sulfate <=> Adenylyl sulfate. 3'-Phosphoadenylyl sulfate + H2O <=> Adenylyl sulfate + Orthophosphate (R00508, EC 3.1.3.7). Catalysed by bifunctional oligoribonuclease and PAP phosphatase NrnA: BG95_08160.
- Raffinose <=> Sucrose. Raffinose + H2O <=> D-Galactose + Sucrose (R01103, EC 3.2.1.22). Catalysed by alpha-galactosidase: BG95_04675.
- Melibiose <=> D-Glucose. Melibiose + H2O <=> D-Galactose + D-Glucose (R01101, EC 3.2.1.22). Catalysed by alpha-galactosidase: BG95_04675.
- D-Gal alpha 1->6D-Gal alpha 1->6D-Glucose <=> D-Galactose. D-Gal alpha 1->6D-Gal alpha 1->6D-Glucose + H2O <=> D-Galactose + Melibiose (R05549, EC 3.2.1.22). Catalysed by alpha-galactosidase: BG95_04675.
- Raffinose <=> Stachyose. Stachyose + H2O <=> Raffinose + D-Galactose (R03634, EC 3.2.1.22). Catalysed by alpha-galactosidase: BG95_04675.
- sn-Glycerol 3-phosphate <=> Glycerone phosphate. sn-Glycerol 3-phosphate + NAD+ <=> Glycerone phosphate + NADH + H+ (R00842, EC 1.1.1.94). Catalysed by glycerol-3-phosphate dehydrogenase (NAD(P)+): gpsA (BG95_00375).
- sn-Glycerol 3-phosphate <=> Glycerone phosphate. sn-Glycerol 3-phosphate + NADP+ <=> Glycerone phosphate + NADPH + H+ (R00844, EC 1.1.1.94). Catalysed by glycerol-3-phosphate dehydrogenase (NAD(P)+): gpsA.
- sn-Glycerol 3-phosphate <=> Glycerol. ATP + Glycerol <=> ADP + sn-Glycerol 3-phosphate (R00847, EC 2.7.1.30). Catalysed by glycerol kinase: glpK (BG95_03640).
- sn-Glycerol 3-phosphate <=> Glycerone phosphate. sn-Glycerol 3-phosphate + FAD <=> Glycerone phosphate + FADH2 (R00848, EC 1.1.5.3). Catalysed by glycerol-3-phosphate dehydrogenase: BG95_03655.
- sn-Glycerol 3-phosphate <=> 1-Acyl-sn-glycerol 3-phosphate. Acyl phosphate + sn-Glycerol 3-phosphate <=> 1-Acyl-sn-glycerol 3-phosphate + Orthophosphate (R12241, EC 2.3.1.275). Catalysed by acyl phosphate:glycerol-3-phosphate acyltransferase: BG95_04985.
- [Glycine cleavage system H]-N6-octanoyl-L-lysine <=> Dihydrolipoylprotein (R12691). Catalysed by lipoyl synthase: BG95_06530; lipoyl synthase: BG95_01295.
- N-Acetyl-D-glucosamine 6-phosphate <=> D-Glucosamine 6-phosphate. N-Acetyl-D-glucosamine 6-phosphate + H2O <=> D-Glucosamine 6-phosphate + Acetate (R02059, EC 3.5.1.25). Catalysed by N-acetylglucosamine-6-phosphate deacetylase: BG95_04825.
- Lactosylceramide <=> Globotriaosylceramide. H2O + Globotriaosylceramide <=> D-Galactose + Lactosylceramide (R05961, EC 3.2.1.22). Catalysed by alpha-galactosidase: BG95_04675.
- Globotriaosylceramide <=> Globoside. H2O + Globoside <=> N-Acetyl-D-galactosamine + Globotriaosylceramide (R05963, EC 3.2.1.52). Catalysed by hexosaminidase: BG95_06970.
- GM3 <=> GM2. GM2 + H2O <=> GM3 + N-Acetyl-D-galactosamine (R06004, EC 3.2.1.52). Catalysed by hexosaminidase: BG95_06970.
- CDP-diacylglycerol <=> Phosphatidylglycerophosphate. CDP-diacylglycerol + sn-Glycerol 3-phosphate <=> CMP + Phosphatidylglycerophosphate (R01801, EC 2.7.8.5). Catalysed by CDP-diacylglycerol---glycerol-3-phosphate 3-phosphatidyltransferase: BG95_06590.
- Phosphatidylglycerophosphate <=> Phosphatidylglycerol. Phosphatidylglycerophosphate + H2O <=> Phosphatidylglycerol + Orthophosphate (R02029, EC 3.1.3.27). Catalysed by phosphatidylglycerophosphatase: BG95_07700.
- D-Glucose 6-phosphate <=> D-Glucose. ATP + D-Glucose <=> ADP + D-Glucose 6-phosphate (R00299, EC 2.7.1.2). Catalysed by glucokinase: BG95_06525.
- D-Glucose 6-phosphate <=> D-Fructose 6-phosphate (R00771, EC 5.3.1.9). Catalysed by glucose-6-phosphate isomerase: BG95_00770.
- D-Ornithine <=> (2R,4S)-2,4-Diaminopentanoate (R02461, EC 5.4.3.5). Catalysed by D-ornithine 4,5-aminomutase subunit beta: BG95_05285; D-ornithine 4,5-aminomutase subunit alpha: BG95_05280.
- (2R,4S)-2,4-Diaminopentanoate <=> 2-Amino-4-oxopentanoic acid. (2R,4S)-2,4-Diaminopentanoate + H2O + NAD+ <=> 2-Amino-4-oxopentanoic acid + Ammonia + NADH + H+ (R04200, EC 1.4.1.12, 1.4.1.26). Catalysed by 2,4-diaminopentanoate dehydrogenase: BG95_05265.
- (2R,4S)-2,4-Diaminopentanoate <=> 2-Amino-4-oxopentanoic acid. (2R,4S)-2,4-Diaminopentanoate + NADP+ + H2O <=> 2-Amino-4-oxopentanoic acid + NADPH + Ammonia + H+ (R04201, EC 1.4.1.12). Catalysed by 2,4-diaminopentanoate dehydrogenase: BG95_05265.
- Lactosylceramide sulfate <=> Gangliotriaosylceramide-II3 sulfate. Gangliotriaosylceramide-II3 sulfate + H2O <=> Lactosylceramide sulfate + N-Acetyl-D-galactosamine (R12963, EC 3.2.1.52). Catalysed by hexosaminidase: BG95_06970.
- L-Fuculose 1-phosphate <=> Glycerone phosphate. L-Fuculose 1-phosphate <=> Glycerone phosphate + (S)-Lactaldehyde (R02262, EC 4.1.2.17). Catalysed by L-fuculose-phosphate aldolase: BG95_00850.
- Nitroalkane <=> Nitrite. Ethylnitronate + Oxygen + Reduced FMN <=> Acetaldehyde + Nitrite + FMN + H2O (R00025, EC 1.13.12.16). Catalysed by nitronate monooxygenase: BG95_04890.
- L-Asparagine <=> L-Aspartate. L-Asparagine + H2O <=> L-Aspartate + Ammonia (R00485, EC 3.5.1.1). Catalysed by L-asparaginase: BG95_05165.
- ITP <=> IMP. ITP + H2O <=> IMP + Diphosphate (R00720, EC 3.6.1.66). Catalysed by XTP/dITP diphosphohydrolase: BG95_02055; nucleoside triphosphate diphosphatase: BG95_08115.
- ITP <=> IDP. ATP + IDP <=> ADP + ITP (R00722, EC 2.7.4.6). Catalysed by nucleoside-diphosphate kinase: BG95_03305.
- Sucrose 6'-phosphate <=> UDP-glucose. UDP-glucose + D-Fructose 6-phosphate <=> UDP + Sucrose 6'-phosphate (R00766, EC 2.4.1.14). Catalysed by sucrose-phosphate synthase: BG95_06130.
- D-Ribose <=> D-Ribose 5-phosphate. ATP + D-Ribose <=> ADP + D-Ribose 5-phosphate (R01051, EC 2.7.1.15). Catalysed by ribokinase: BG95_03490.
- ADP-ribose <=> D-Ribose 5-phosphate. ADP-ribose + H2O <=> AMP + D-Ribose 5-phosphate (R01054, EC 3.6.1.13, 3.6.1.-). Catalysed by ADP-ribose diphosphatase: BG95_06250.
- Butanoylphosphate <=> Butanoyl-CoA. Butanoyl-CoA + Orthophosphate <=> CoA + Butanoylphosphate (R01174, EC 2.3.1.19). Catalysed by phosphate butyryltransferase: BG95_01710.
- Cob(I)alamin <=> Cobamide coenzyme. ATP + Cob(I)alamin <=> Triphosphate + Cobamide coenzyme (R01492, EC 2.5.1.17). Catalysed by cob(I)alamin adenosyltransferase: BG95_00315; cob(I)alamin adenosyltransferase: BG95_05080.
- Deoxycytidine <=> dCMP. dCMP + H2O <=> Deoxycytidine + Orthophosphate (R01664, EC 3.1.3.5). Catalysed by 5'/3'-nucleotidase: BG95_04360; 5'-nucleotidase / UDP-sugar diphosphatase: BG95_01810.
- Butanoylphosphate <=> Butanoic acid. ATP + Butanoic acid <=> ADP + Butanoylphosphate (R01688, EC 2.7.2.7). Catalysed by butyrate kinase: BG95_01705, BG95_01715.
- Butanoic acid <=> Butanoyl-CoA. Butanoyl-CoA + Acetate <=> Butanoic acid + Acetyl-CoA (R01179, EC 2.8.3.8). Catalysed by acetate CoA/acetoacetate CoA-transferase alpha subunit: BG95_06505; acetate CoA/acetoacetate CoA-transferase beta subunit: BG95_06500.
- (R)-S-Lactoylglutathione <=> (R)-Lactate. (R)-S-Lactoylglutathione + H2O <=> Glutathione + (R)-Lactate (R01736, EC 3.1.2.6). Catalysed by hydroxyacylglutathione hydrolase: BG95_03350.
- Nicotinamide-beta-riboside <=> Nicotinamide. Nicotinamide-beta-riboside + Orthophosphate <=> Nicotinamide + alpha-D-Ribose 1-phosphate (R02294, EC 2.4.2.1). Catalysed by purine-nucleoside phosphorylase: BG95_04440, BG95_08155.
- Nicotinamide-beta-riboside <=> Nicotinamide D-ribonucleotide. Nicotinamide D-ribonucleotide + H2O <=> Nicotinamide-beta-riboside + Orthophosphate (R02323, EC 3.1.3.5). Catalysed by 5'/3'-nucleotidase: BG95_04360; 5'-nucleotidase / UDP-sugar diphosphatase: BG95_01810.
- Nicotinamide D-ribonucleotide <=> NAD+. NAD+ + H2O <=> AMP + Nicotinamide D-ribonucleotide (R00103, EC 3.6.1.9). Catalysed by nucleoside triphosphate diphosphatase: BG95_08115.
- Nicotinamide D-ribonucleotide <=> NAD+. ATP + Nicotinamide D-ribonucleotide <=> Diphosphate + NAD+ (R00137, EC 2.7.7.18). Catalysed by nicotinate-nucleotide adenylyltransferase: nadD.
- Deoxycytidine <=> Deoxyuridine. Deoxycytidine + H2O <=> Deoxyuridine + Ammonia (R02485, EC 3.5.4.5). Catalysed by cytidine deaminase: BG95_08065.
- Deoxyuridine <=> dUMP. ATP + Deoxyuridine <=> ADP + dUMP (R02099, EC 2.7.1.21). Catalysed by thymidine kinase: BG95_06830.
- Deoxyuridine <=> dUMP. dUMP + H2O <=> Deoxyuridine + Orthophosphate (R02102, EC 3.1.3.5). Catalysed by 5'/3'-nucleotidase: BG95_04360; 5'-nucleotidase / UDP-sugar diphosphatase: BG95_01810.
- Deoxyuridine <=> Uracil. Deoxyuridine + Orthophosphate <=> Uracil + 2-Deoxy-D-ribose 1-phosphate (R02484, EC 2.4.2.2, 2.4.2.1). Catalysed by pyrimidine-nucleoside phosphorylase: deoA; purine-nucleoside phosphorylase: BG95_04440, BG95_08155.
- beta-D-Fructose 6-phosphate <=> alpha-D-Glucose 6-phosphate. alpha-D-Glucose 6-phosphate <=> beta-D-Fructose 6-phosphate (R02740, EC 5.3.1.9). Catalysed by glucose-6-phosphate isomerase: BG95_00770.
- 2-Deoxy-D-ribose 5-phosphate <=> D-Glyceraldehyde 3-phosphate. 2-Deoxy-D-ribose 5-phosphate <=> D-Glyceraldehyde 3-phosphate + Acetaldehyde (R01066, EC 4.1.2.4). Catalysed by deoxyribose-phosphate aldolase: BG95_02335.
- 2-Deoxy-D-ribose 5-phosphate <=> Deoxyribose. 2-Deoxy-D-ribose 5-phosphate + ADP <=> Deoxyribose + ATP (R02750, EC 2.7.1.15). Catalysed by ribokinase: BG95_03490.
- 3-Oxoacyl-[acyl-carrier protein] <=> (3R)-3-Hydroxyacyl-[acyl-carrier protein]. (3R)-3-Hydroxyacyl-[acyl-carrier protein] + NADP+ <=> 3-Oxoacyl-[acyl-carrier protein] + NADPH + H+ (R02767, EC 1.1.1.100). Catalysed by 3-oxoacyl-[acyl-carrier protein] reductase: BG95_00730.
- (3R)-3-Hydroxyacyl-[acyl-carrier protein] <=> trans-2,3-Dehydroacyl-[acyl-carrier protein]. (3R)-3-Hydroxyacyl-[acyl-carrier protein] <=> trans-2,3-Dehydroacyl-[acyl-carrier protein] + H2O (R10208, EC 4.2.1.59). Catalysed by 3-hydroxyacyl-[acyl-carrier-protein] dehydratase: BG95_08360.
- UDP-N-acetylmuramoyl-L-alanine <=> UDP-N-acetylmuramoyl-L-alanyl-D-glutamate. ATP + UDP-N-acetylmuramoyl-L-alanine + D-Glutamate <=> ADP + Orthophosphate + UDP-N-acetylmuramoyl-L-alanyl-D-glutamate (R02783, EC 6.3.2.9). Catalysed by UDP-N-acetylmuramoylalanine--D-glutamate ligase: BG95_02290.
- UDP-N-acetylmuramoyl-L-alanyl-gamma-D-glutamyl-L-lysine <=> UDPMurNAc(oyl-L-Ala-D-gamma-Glu-L-Lys-D-Ala-D-Ala). ATP + UDP-N-acetylmuramoyl-L-alanyl-gamma-D-glutamyl-L-lysine + D-Alanyl-D-alanine <=> ADP + Orthophosphate + UDPMurNAc(oyl-L-Ala-D-gamma-Glu-L-Lys-D-Ala-D-Ala) (R04573, EC 6.3.2.10). Catalysed by UDP-N-acetylmuramoyl-tripeptide--D-alanyl-D-alanine ligase: BG95_03200.
- UDPMurNAc(oyl-L-Ala-D-gamma-Glu-L-Lys-D-Ala-D-Ala) <=> MurAc(oyl-L-Ala-D-gamma-Glu-L-Lys-D-Ala-D-Ala)-diphospho-undecaprenol. UDPMurNAc(oyl-L-Ala-D-gamma-Glu-L-Lys-D-Ala-D-Ala) + di-trans,poly-cis-Undecaprenyl phosphate <=> UMP + MurAc(oyl-L-Ala-D-gamma-Glu-L-Lys-D-Ala-D-Ala)-diphospho-undecaprenol (R05629, EC 2.7.8.13). Catalysed by phospho-N-acetylmuramoyl-pentapeptide-transferase: mraY.
- MurAc(oyl-L-Ala-D-gamma-Glu-L-Lys-D-Ala-D-Ala)-diphospho-undecaprenol <=> Undecaprenyl-diphospho-N-acetylmuramoyl-(N-acetylglucosamine)-L-alanyl-gamma-D-glutamyl-L-lysyl-D-alanyl-D-alanine. MurAc(oyl-L-Ala-D-gamma-Glu-L-Lys-D-Ala-D-Ala)-diphospho-undecaprenol + UDP-N-acetyl-alpha-D-glucosamine <=> Undecaprenyl-diphospho-N-acetylmuramoyl-(N-acetylglucosamine)-L-alanyl-gamma-D-glutamyl-L-lysyl-D-alanyl-D-alanine + UDP (R05662, EC 2.4.1.227). Catalysed by UDP-N-acetylglucosamine--N-acetylmuramyl-(pentapeptide) pyrophosphoryl-undecaprenol N-acetylglucosamine transferase: BG95_05205.
- XTP <=> Xanthosine 5'-phosphate. XTP + H2O <=> Xanthosine 5'-phosphate + Diphosphate (R02720, EC 3.6.1.66). Catalysed by XTP/dITP diphosphohydrolase: BG95_02055.
- Pantetheine <=> Pantetheine 4'-phosphate. ATP + Pantetheine <=> ADP + Pantetheine 4'-phosphate (R02971, EC 2.7.1.33). Catalysed by type III pantothenate kinase: BG95_07580.
- UDP-N-acetylmuramoyl-L-alanine <=> UDP-N-acetylmuramate. ATP + UDP-N-acetylmuramate + L-Alanine <=> ADP + Orthophosphate + UDP-N-acetylmuramoyl-L-alanine (R03193, EC 6.3.2.8). Catalysed by UDP-N-acetylmuramate--alanine ligase: BG95_05200.
- 2',3'-Cyclic AMP <=> 3'-AMP. 2',3'-Cyclic AMP + H2O <=> 3'-AMP (R03537, EC 3.1.4.16). Catalysed by 2',3'-cyclic-nucleotide 2'-phosphodiesterase / 3'-nucleotidase: BG95_06835.
- 3'-AMP <=> Adenosine. 3'-AMP + H2O <=> Adenosine + Orthophosphate (R01562, EC 3.1.3.6). Catalysed by 2',3'-cyclic-nucleotide 2'-phosphodiesterase / 3'-nucleotidase: BG95_06835; 5'/3'-nucleotidase: BG95_04360.
- 2',3'-Cyclic UMP <=> 3'-UMP. 2',3'-Cyclic UMP + H2O <=> 3'-UMP (R03538, EC 3.1.4.16). Catalysed by 2',3'-cyclic-nucleotide 2'-phosphodiesterase / 3'-nucleotidase: BG95_06835.
- 3'-UMP <=> Uridine. 3'-UMP + H2O <=> Uridine + Orthophosphate (R01877, EC 3.1.3.6). Catalysed by 2',3'-cyclic-nucleotide 2'-phosphodiesterase / 3'-nucleotidase: BG95_06835; 5'/3'-nucleotidase: BG95_04360.
- Carbamate <=> Carbamoyl phosphate. ATP + Carbamate <=> ADP + Carbamoyl phosphate (R01395, EC 2.7.2.2). Catalysed by carbamate kinase: BG95_01175.
- D-Allose 6-phosphate <=> D-Allulose 6-phosphate (R09030, EC 5.3.1.6). Catalysed by ribose 5-phosphate isomerase B: BG95_06715.
- L-Selenocysteine <=> L-Alanine + Hydrogen selenide. L-Selenocysteine + Reduced acceptor <=> Hydrogen selenide + L-Alanine + Acceptor (R03599, EC 4.4.1.16). Catalysed by cysteine desulfurase / selenocysteine lyase: BG95_01385.
- Glutaminyl-tRNA <=> L-Glutamyl-tRNA(Gln). Glutaminyl-tRNA + L-Glutamate + Orthophosphate + ADP <=> L-Glutamyl-tRNA(Gln) + L-Glutamine + ATP + H2O (R03905, EC 6.3.5.7). Catalysed by aspartyl-tRNA(Asn)/glutamyl-tRNA(Gln) amidotransferase subunit A: gatA (BG95_05335); aspartyl-tRNA(Asn)/glutamyl-tRNA(Gln) amidotransferase subunit B: BG95_05340; aspartyl-tRNA(Asn)/glutamyl-tRNA(Gln) amidotransferase subunit C: BG95_02345.
- L-Glutamyl-tRNA(Gln) <=> L-Glutamate. ATP + L-Glutamate + tRNA(Gln) <=> AMP + Diphosphate + L-Glutamyl-tRNA(Gln) (R03651, EC 6.1.1.24). Catalysed by nondiscriminating glutamyl-tRNA synthetase: BG95_01525, BG95_06685.
- 2',3'-Cyclic CMP <=> 3'-CMP. 2',3'-Cyclic CMP + H2O <=> 3'-CMP (R03929, EC 3.1.4.16). Catalysed by 2',3'-cyclic-nucleotide 2'-phosphodiesterase / 3'-nucleotidase: BG95_06835.
- 3'-CMP <=> Cytidine. 3'-CMP + H2O <=> Cytidine + Orthophosphate (R02370, EC 3.1.3.6). Catalysed by 2',3'-cyclic-nucleotide 2'-phosphodiesterase / 3'-nucleotidase: BG95_06835; 5'/3'-nucleotidase: BG95_04360.
- Globoside <=> alpha-D-Galactosyl-(1->4)-beta-D-galactosyl-(1->4)-beta-D-glucosyl-(1<->1)-ceramide. alpha-D-Galactosyl-(1->4)-beta-D-galactosyl-(1->4)-beta-D-glucosyl-(1<->1)-ceramide + N-Acetyl-D-galactosamine <=> Globoside + H2O (R04184, EC 3.2.1.52). Catalysed by hexosaminidase: BG95_06970.
- alpha-D-Galactosyl-(1->4)-beta-D-galactosyl-(1->4)-beta-D-glucosyl-(1<->1)-ceramide <=> Lactosylceramide. alpha-D-Galactosyl-(1->4)-beta-D-galactosyl-(1->4)-beta-D-glucosyl-(1<->1)-ceramide + H2O <=> D-Galactose + Lactosylceramide (R03618, EC 3.2.1.22). Catalysed by alpha-galactosidase: BG95_04675.
- N-Acetyl-D-galactosaminyl-(N-acetylneuraminyl)-D-galactosyl-D-glucosylceramide <=> GM3. N-Acetyl-D-galactosaminyl-(N-acetylneuraminyl)-D-galactosyl-D-glucosylceramide + H2O <=> GM3 + N-Acetyl-D-galactosamine (R04586, EC 3.2.1.52). Catalysed by hexosaminidase: BG95_06970.
- L-Selenocystathionine <=> Selenohomocysteine. L-Selenocystathionine + H2O <=> Selenohomocysteine + Ammonia + Pyruvate (R04941, EC 4.4.1.13). Catalysed by cysteine-S-conjugate beta-lyase: BG95_07065.
- Selenohomocysteine <=> L-Selenomethionine. Selenohomocysteine + 5-Methyltetrahydropteroyltri-L-glutamate <=> L-Selenomethionine + Tetrahydropteroyltri-L-glutamate (R09365, EC 2.1.1.13). Catalysed by 5-methyltetrahydrofolate--homocysteine methyltransferase: BG95_04760.
- L-Selenomethionine <=> Selenomethionyl-tRNA(Met). ATP + L-Selenomethionine + tRNA(Met) <=> AMP + Diphosphate + Selenomethionyl-tRNA(Met) (R04773, EC 6.1.1.10). Catalysed by methionyl-tRNA synthetase: BG95_06740.
- GA2 <=> Lactosylceramide. GA2 + H2O <=> Lactosylceramide + N-Acetyl-D-galactosamine (R03492, EC 3.2.1.52). Catalysed by hexosaminidase: BG95_06970.
- 2',3'-Cyclic GMP <=> Guanosine 3'-phosphate. 2',3'-Cyclic GMP + H2O <=> Guanosine 3'-phosphate (R05135, EC 3.1.4.16). Catalysed by 2',3'-cyclic-nucleotide 2'-phosphodiesterase / 3'-nucleotidase: BG95_06835.
- Guanosine 3'-phosphate <=> Guanosine. Guanosine 3'-phosphate + H2O <=> Guanosine + Orthophosphate (R02148, EC 3.1.3.6). Catalysed by 2',3'-cyclic-nucleotide 2'-phosphodiesterase / 3'-nucleotidase: BG95_06835; 5'/3'-nucleotidase: BG95_04360.
- L-Allothreonine <=> Glycine. L-Allothreonine <=> Glycine + Acetaldehyde (R06171, EC 4.1.2.48). Catalysed by threonine aldolase: BG95_01270.
- Linamarin <=> Acetone cyanohydrin. Linamarin + H2O <=> Acetone cyanohydrin + beta-D-Glucose (R10040, EC 3.2.1.21). Catalysed by beta-glucosidase: BG95_08890.
- (S)-2-Aminobutanoate <=> 2-Oxobutanoate. (S)-2-Aminobutanoate + 2-Oxoglutarate <=> 2-Oxobutanoate + L-Glutamate (R10991, EC 2.6.1.42). Catalysed by branched-chain amino acid aminotransferase: BG95_03950.
- Acyl-[acyl-carrier protein] <=> Acyl phosphate. Acyl-[acyl-carrier protein] + Orthophosphate <=> Acyl phosphate + Acyl-carrier protein (R12240, EC 2.3.1.274). Catalysed by phosphate acyltransferase: BG95_03120.
- Daidzin <=> Daidzein. Daidzin + H2O <=> Daidzein + beta-D-Glucose (R13051, EC 3.2.1.21). Catalysed by beta-glucosidase: BG95_08890.
- Acyl-[acyl-carrier protein] + Malonyl-[acyl-carrier protein] <=> 3-Oxoacyl-[acyl-carrier protein] + CO2 + Acyl-carrier protein (R02768, EC 2.3.1.179). Catalysed by 3-oxoacyl-[acyl-carrier-protein] synthase II: BG95_08365.

Other genes on the map:
- BG95_02600: ATP synthase F0F1 subunit A [K02108]
- BG95_02590: ATP synthase subunit B [K02109]
- BG95_02595: ATP F0F1 synthase subunit C [K02110]
- BG95_02580: ATP F0F1 synthase subunit alpha [K02111; EC 7.1.2.2, 7.2.2.1]
- BG95_02570: ATP F0F1 synthase subunit beta [K02112; EC 7.1.2.2, 7.2.2.1]
- BG95_02585: ATP synthase subunit delta [K02113]
- atpC (BG95_02565): ATP synthase F0F1 subunit epsilon [K02114]
- BG95_02575: ATP synthase F1 subunit gamma [K02115]
- BG95_00060: peptidoglycan glycosyltransferase [K03587; EC 3.4.16.4]
- BG95_03295: glycosyl transferase [K05366; EC 2.4.99.28, 3.4.16.4]
- BG95_06680: peptidoglycan glycosyltransferase [K05515; EC 3.4.16.4]

Modules complete in this genome:
- Cysteine biosynthesis, serine => cysteine (M00021)
- Adenine ribonucleotide biosynthesis, IMP => ADP,ATP (M00049)
- Guanine ribonucleotide biosynthesis, IMP => GDP,GTP (M00050)
- Pyrimidine ribonucleotide biosynthesis, UMP => UDP/UTP,CDP/CTP (M00052)
- C1-unit interconversion, prokaryotes (M00140)
- Histidine degradation, histidine => N-formiminoglutamate => glutamate (M00045)
- Glycolysis, core module involving three-carbon compounds (M00002)
- Gluconeogenesis, oxaloacetate => fructose-6P (M00003)
- PRPP biosynthesis, ribose-5P => PRPP (M00005)
- Glycolysis (Embden-Meyerhof pathway), glucose => pyruvate (M00001)
- NAD biosynthesis, aspartate => quinolinate => NAD (M00115)
- Pentose phosphate pathway, non-oxidative phase, fructose-6P => ribose-5P (M00007)
- Coenzyme A biosynthesis, pantothenate => CoA (M00120)
- Glycine cleavage system (M00621)
- F-type ATPase, prokaryotes and chloroplasts (M00157)
- Phosphate acetyltransferase-acetate kinase pathway, acetyl-CoA => acetate (M00579)
- Fatty acid biosynthesis, elongation (M00083)
- Pyruvate oxidation, pyruvate => acetyl-CoA (M00307)
- Glycogen biosynthesis, glucose-1P => glycogen/starch (M00854)
- UDP-GlcNAc biosynthesis, prokaryotes, Fru-6P => UDP-GlcNAc (M00909)
- Pyridoxal phosphate biosynthesis, R5P + glyceraldehyde-3P + glutamine => pyridoxal-P (M00916)
- UDP-MurNAc biosynthesis, Fru-6P => UDP-MurNAc (M00995)
- GDP-Man biosynthesis, Fru-6P => GDP-Man (M01000)

Related pathways:
- Glycolysis / Gluconeogenesis; Citrate cycle (TCA cycle); Pentose phosphate pathway; Pentose and glucuronate interconversions; Fructose and mannose metabolism; Galactose metabolism; Fatty acid biosynthesis; Fatty acid degradation; Oxidative phosphorylation; Arginine biosynthesis; Purine metabolism; Pyrimidine metabolism; Alanine, aspartate and glutamate metabolism; Glycine, serine and threonine metabolism; Monobactam biosynthesis; Cysteine and methionine metabolism; Valine, leucine and isoleucine degradation; Valine, leucine and isoleucine biosynthesis; Lysine biosynthesis; Lysine degradation; Arginine and proline metabolism; Histidine metabolism; Tyrosine metabolism; Phenylalanine metabolism; Benzoate degradation; Tryptophan metabolism; Phenylalanine, tyrosine and tryptophan biosynthesis; Novobiocin biosynthesis; beta-Alanine metabolism; Taurine and hypotaurine metabolism; Selenocompound metabolism; Cyanoamino acid metabolism; D-Amino acid metabolism; Glutathione metabolism; Starch and sucrose metabolism; Other glycan degradation; Amino sugar and nucleotide sugar metabolism; Streptomycin biosynthesis; O-Antigen nucleotide sugar biosynthesis; O-Antigen repeat unit biosynthesis; Exopolysaccharide biosynthesis; Peptidoglycan biosynthesis; Teichoic acid biosynthesis; Glycerolipid metabolism; Inositol phosphate metabolism; Glycerophospholipid metabolism; Sphingolipid metabolism; Pyruvate metabolism; Aminobenzoate degradation; Glyoxylate and dicarboxylate metabolism; Propanoate metabolism; Styrene degradation; Butanoate metabolism; One carbon pool by folate; Methane metabolism; Carbon fixation by Calvin cycle; Other carbon fixation pathways; Thiamine metabolism; Riboflavin metabolism; Vitamin B6 metabolism; Nicotinate and nicotinamide metabolism; Pantothenate and CoA biosynthesis; Biotin metabolism; Lipoic acid metabolism; Folate biosynthesis; Porphyrin metabolism; Terpenoid backbone biosynthesis; Nitrogen metabolism; Sulfur metabolism; Degradation of flavonoids; Biosynthesis of various plant secondary metabolites
